One carbon pool by folate in Nocardiopsis alba ATCC BAA-2165
Subsystem of KBase model GCF_000294515.1, a genome-scale metabolic model of Nocardiopsis alba ATCC BAA-2165. It holds 7 reactions and 11 genes.
The model file names no subsystems; reactions are grouped by the subsystem or pathway that their identifiers have in BiGG, VMH, KEGG or MetaCyc, so a group may be only a fragment of its pathway.

- NADP + 5-Methyltetrahydrofolate ⇌ NADPH + H+ + 5-10-Methylenetetrahydrofolate in the cytosol. 5-methyltetrahydrofolate:NADP+ oxidoreductase (EC 1.5.1.20), encoded by B005_RS00310.
- NADP + 5-10-Methylenetetrahydrofolate ⇌ NADPH + 5-10-Methenyltetrahydrofolate in the cytosol. 5,10-methylenetetrahydrofolate:NADP+ oxidoreductase (EC 1.5.1.5), encoded by B005_RS05145.
- H2O + 5-10-Methenyltetrahydrofolate ⇌ H+ + 10-Formyltetrahydrofolate in the cytosol. 5,10-Methenyltetrahydrofolate 5-hydrolase(decyclizing) (EC 3.5.4.9), encoded by B005_RS05145.
- NAD + 5-Methyltetrahydrofolate ⇌ NADH + H+ + 5-10-Methylenetetrahydrofolate in the cytosol. 5-methyltetrahydrofolate:NAD+ oxidoreductase (EC 1.5.1.20), encoded by B005_RS00310.
- ATP + 5-Formyltetrahydrofolate → ADP + Phosphate + 5-10-Methenyltetrahydrofolate in the cytosol. 5-Formyltetrahydrofolate cyclo-ligase (ADP-forming) (EC 6.3.3.2), encoded by B005_RS05800.
- NADP + Tetrahydrofolate ⇌ NADPH + H+ + Dihydrofolate in the cytosol. 5,6,7,8-Tetrahydrofolate:NADP+ oxidoreductase (EC 1.5.1.3), encoded by B005_RS02055 and B005_RS19550 and B005_RS00705 and B005_RS21990 and B005_RS17730 and B005_RS06355 and B005_RS24660 and B005_RS06360.
- NADP + Dihydrofolate ⇌ NADPH + H+ + Folate in the cytosol. Dihydrofolate:NADP+ oxidoreductase (EC 1.5.1.3), encoded by B005_RS19550 and B005_RS02055 and B005_RS00705 and B005_RS21990 and B005_RS17730 and B005_RS06355 and B005_RS24660 and B005_RS06360.

Genes: B005_RS00310, B005_RS05145, B005_RS05800, B005_RS19550, B005_RS02055, B005_RS00705, B005_RS21990, B005_RS17730, B005_RS06355, B005_RS24660, B005_RS06360